A KEGG organism pathway
Organism: Opisthorchis viverrini (Southeast Asian liver fluke) (Eukaryotes > Animals > other Protostomes > Flatworms)
Genes are placed on KEGG's reference pathway by orthology. The organism may not use every step.
Only part of this genome's gene assignments is listed here.

[Reaction sequence 1]
Step 1: alpha-D-Glucose => alpha-D-Glucose 6-phosphate. ATP + alpha-D-Glucose <=> ADP + alpha-D-Glucose 6-phosphate (R01786, EC 2.7.1.1). Catalysed by hexokinase: T265_02773, T265_14585.
Step 2: alpha-D-Glucose 6-phosphate <=> D-Fructose 6-phosphate (R13199, EC 5.3.1.9). Catalysed by glucose-6-phosphate isomerase: T265_11949.
Step 3: D-Fructose 6-phosphate => D-Fructose 1,6-bisphosphate. ATP + D-Fructose 6-phosphate <=> ADP + D-Fructose 1,6-bisphosphate (R00756, EC 2.7.1.11). Catalysed by 6-phosphofructokinase 1: T265_06027.
Step 4: D-Fructose 1,6-bisphosphate <=> Glycerone phosphate + D-Glyceraldehyde 3-phosphate (R01068, EC 4.1.2.13). Catalysed by fructose-bisphosphate aldolase, class I: T265_04184, T265_07976, T265_12938.
Step 5: Glycerone phosphate <=> D-Glyceraldehyde 3-phosphate. D-Glyceraldehyde 3-phosphate <=> Glycerone phosphate (R01015, EC 5.3.1.1). Catalysed by triosephosphate isomerase (TIM): T265_10014, T265_10015, T265_10017.
Step 6: D-Glyceraldehyde 3-phosphate <=> 3-Phospho-D-glyceroyl phosphate. D-Glyceraldehyde 3-phosphate + Orthophosphate + NAD+ <=> 3-Phospho-D-glyceroyl phosphate + NADH + H+ (R01061, EC 1.2.1.12). Catalysed by glyceraldehyde 3-phosphate dehydrogenase (phosphorylating): T265_05806, T265_07589.
Step 7: 3-Phospho-D-glyceroyl phosphate <=> 3-Phospho-D-glycerate. ATP + 3-Phospho-D-glycerate <=> ADP + 3-Phospho-D-glyceroyl phosphate (R01512, EC 2.7.2.3). Catalysed by phosphoglycerate kinase: T265_00607.
Step 8: 3-Phospho-D-glycerate <=> 2-Phospho-D-glycerate. 2-Phospho-D-glycerate <=> 3-Phospho-D-glycerate (R01518, EC 5.4.2.11). Catalysed by 2,3-bisphosphoglycerate-dependent phosphoglycerate mutase: T265_13130.
Step 9: 2-Phospho-D-glycerate <=> Phosphoenolpyruvate. 2-Phospho-D-glycerate <=> Phosphoenolpyruvate + H2O (R00658, EC 4.2.1.11). Catalysed by enolase 1/2/3: T265_03262, T265_10327; enolase 4: T265_01634.
Step 10: Phosphoenolpyruvate => Pyruvate. ATP + Pyruvate <=> ADP + Phosphoenolpyruvate (R00200, EC 2.7.1.40). Catalysed by pyruvate kinase: T265_09878, T265_15233.

[Reaction sequence 2]
Step 1: Acetyl-CoA + Oxaloacetate <=> Citrate. Citrate + CoA <=> Acetyl-CoA + H2O + Oxaloacetate (R00351, EC 2.3.3.1). Catalysed by citrate synthase: T265_05845.
Step 2: Citrate => Isocitrate. Citrate <=> cis-Aconitate + H2O (R01325, EC 4.2.1.3). Catalysed by aconitate hydratase: T265_14256. Then: Isocitrate <=> cis-Aconitate + H2O (R01900, EC 4.2.1.3). Catalysed by aconitate hydratase: T265_14256. Alternatively: Citrate <=> Isocitrate (R01324, EC 4.2.1.3). Catalysed by aconitate hydratase: T265_14256.
Step 3: Isocitrate => 2-Oxoglutarate. Isocitrate + NADP+ <=> Oxalosuccinate + NADPH + H+ (R01899, EC 1.1.1.42). Catalysed by isocitrate dehydrogenase: T265_05892. Then: Oxalosuccinate <=> 2-Oxoglutarate + CO2 (R00268, EC 1.1.1.42). Catalysed by isocitrate dehydrogenase: T265_05892. Alternatively: Isocitrate + NADP+ <=> 2-Oxoglutarate + CO2 + NADPH + H+ (R00267, EC 1.1.1.42). Catalysed by isocitrate dehydrogenase: T265_05892. Alternatively: Isocitrate + NAD+ <=> 2-Oxoglutarate + CO2 + NADH + H+ (R00709, EC 1.1.1.41). Catalysed by isocitrate dehydrogenase (NAD+): T265_02546, T265_04624, T265_11588.
Step 4: 2-Oxoglutarate + Enzyme N6-(lipoyl)lysine => [Dihydrolipoyllysine-residue succinyltransferase] S-succinyldihydrolipoyllysine. 2-Oxoglutarate + Thiamin diphosphate <=> 3-Carboxy-1-hydroxypropyl-ThPP + CO2 (R00621, EC 1.2.4.2). Catalysed by 2-oxoglutarate dehydrogenase E1 component: T265_07551. Then: 3-Carboxy-1-hydroxypropyl-ThPP + Enzyme N6-(lipoyl)lysine <=> [Dihydrolipoyllysine-residue succinyltransferase] S-succinyldihydrolipoyllysine + Thiamin diphosphate (R03316, EC 1.2.4.2). Catalysed by 2-oxoglutarate dehydrogenase E1 component: T265_07551. Alternatively: 2-Oxoglutarate + Enzyme N6-(lipoyl)lysine <=> [Dihydrolipoyllysine-residue succinyltransferase] S-succinyldihydrolipoyllysine + CO2 (R01700, EC 1.2.4.2). Catalysed by 2-oxoglutarate dehydrogenase E1 component: T265_07551.
Step 5: [Dihydrolipoyllysine-residue succinyltransferase] S-succinyldihydrolipoyllysine => Succinyl-CoA + Enzyme N6-(dihydrolipoyl)lysine. Succinyl-CoA + Enzyme N6-(dihydrolipoyl)lysine <=> CoA + [Dihydrolipoyllysine-residue succinyltransferase] S-succinyldihydrolipoyllysine (R02570, EC 2.3.1.61). Catalysed by 2-oxoglutarate dehydrogenase E2 component (dihydrolipoamide succinyltransferase): T265_11785.
Step 6: Enzyme N6-(dihydrolipoyl)lysine => Enzyme N6-(lipoyl)lysine. Enzyme N6-(dihydrolipoyl)lysine + NAD+ <=> Enzyme N6-(lipoyl)lysine + NADH + H+ (R07618, EC 1.8.1.4). Catalysed by dihydrolipoyl dehydrogenase: T265_09297.
Step 7: Succinyl-CoA <=> Succinate. GTP + Succinate + CoA <=> GDP + Orthophosphate + Succinyl-CoA (R00432, EC 6.2.1.4). Catalysed by succinyl-CoA synthetase alpha subunit: T265_00432; succinyl-CoA synthetase beta subunit: T265_03241, T265_10291, T265_13783. Alternatively: ITP + Succinate + CoA <=> IDP + Orthophosphate + Succinyl-CoA (R00727, EC 6.2.1.4). Catalysed by succinyl-CoA synthetase alpha subunit: T265_00432; succinyl-CoA synthetase beta subunit: T265_03241, T265_10291, T265_13783.
Step 8: Succinate <=> Fumarate. Quinone + Succinate <=> Hydroquinone + Fumarate (R02164, EC 1.3.5.1). Catalysed by succinate dehydrogenase (ubiquinone) flavoprotein subunit: T265_15668; succinate dehydrogenase (ubiquinone) iron-sulfur subunit: T265_01077; succinate dehydrogenase (ubiquinone) cytochrome b560 subunit: T265_09992; succinate dehydrogenase (ubiquinone) membrane anchor subunit: T265_09911.
Step 9: Fumarate <=> (S)-Malate. (S)-Malate <=> Fumarate + H2O (R01082, EC 4.2.1.2). Catalysed by fumarate hydratase, class I: T265_13772; fumarate hydratase, class II: T265_06847.
Step 10: (S)-Malate <=> Oxaloacetate. (S)-Malate + NAD+ <=> Oxaloacetate + NADH + H+ (R00342, EC 1.1.1.37). Catalysed by malate dehydrogenase: T265_04260; malate dehydrogenase: T265_05466.

[Reaction sequence 3]
Step 1: beta-D-Glucose 6-phosphate => D-Glucono-1,5-lactone 6-phosphate. beta-D-Glucose 6-phosphate + NADP+ <=> D-Glucono-1,5-lactone 6-phosphate + NADPH + H+ (R02736, EC 1.1.1.363, 1.1.1.49). Catalysed by glucose-6-phosphate 1-dehydrogenase: T265_04324. Alternatively: beta-D-Glucose 6-phosphate + NAD+ <=> D-Glucono-1,5-lactone 6-phosphate + NADH + H+ (R10907, EC 1.1.1.363). Catalysed by glucose-6-phosphate 1-dehydrogenase: T265_04324.
Step 2: D-Glucono-1,5-lactone 6-phosphate => 6-Phospho-D-gluconate. D-Glucono-1,5-lactone 6-phosphate + H2O <=> 6-Phospho-D-gluconate (R02035, EC 3.1.1.31). Catalysed by 6-phosphogluconolactonase: T265_12656.
Step 3: 6-Phospho-D-gluconate => D-Ribulose 5-phosphate. 6-Phospho-D-gluconate + NADP+ <=> D-Ribulose 5-phosphate + CO2 + NADPH + H+ (R01528, EC 1.1.1.44). Catalysed by 6-phosphogluconate dehydrogenase: T265_07435. Alternatively: 6-Phospho-D-gluconate + NAD+ <=> D-Ribulose 5-phosphate + CO2 + NADH + H+ (R10221, EC 1.1.1.343). Catalysed by 6-phosphogluconate dehydrogenase: T265_07435.

[Reaction sequence 4]
Step 1: Glycine + Lipoylprotein <=> [Protein]-S8-aminomethyldihydrolipoyllysine + CO2 (R03425, EC 1.4.4.2). Catalysed by glycine cleavage system P protein (glycine dehydrogenase): T265_04348.
Step 2: [Protein]-S8-aminomethyldihydrolipoyllysine + Tetrahydrofolate <=> Dihydrolipoylprotein + 5,10-Methylenetetrahydrofolate + Ammonia (R04125, EC 2.1.2.10). Catalysed by glycine cleavage system T protein (aminomethyltransferase): T265_11633.
Step 3: Dihydrolipoylprotein => Lipoylprotein. Dihydrolipoylprotein + NAD+ <=> Lipoylprotein + NADH + H+ (R03815, EC 1.8.1.4). Catalysed by dihydrolipoyl dehydrogenase: T265_09297.
Step 4: From the substrate of step 2: Glycine + Tetrahydrofolate => Ammonia + 5,10-Methylenetetrahydrofolate. Glycine + Tetrahydrofolate + NAD+ <=> 5,10-Methylenetetrahydrofolate + Ammonia + CO2 + NADH + H+ (R01221, EC 1.4.1.27). Catalysed by glycine cleavage system P protein (glycine dehydrogenase): T265_04348; dihydrolipoyl dehydrogenase: T265_09297; glycine cleavage system T protein (aminomethyltransferase): T265_11633.

[Reaction sequence 5]
Step 1: Propanoyl-CoA => (S)-Methylmalonyl-CoA. ATP + Propanoyl-CoA + HCO3- <=> ADP + Orthophosphate + (S)-Methylmalonyl-CoA (R01859, EC 6.4.1.3). Catalysed by propionyl-CoA carboxylase alpha subunit: T265_03230; propionyl-CoA carboxylase beta subunit: T265_12000.
Step 2: (S)-Methylmalonyl-CoA => (R)-Methylmalonyl-CoA. (R)-Methylmalonyl-CoA <=> (S)-Methylmalonyl-CoA (R02765, EC 5.1.99.1). Catalysed by methylmalonyl-CoA/ethylmalonyl-CoA epimerase: T265_11842.
Step 3: (R)-Methylmalonyl-CoA <=> Succinyl-CoA (R00833, EC 5.4.99.2). Catalysed by methylmalonyl-CoA mutase: T265_14208.

[Reaction sequence 6 (genes listed for only part of it)]
Step 1: beta-D-Glucose 6-phosphate => D-Glucono-1,5-lactone 6-phosphate. Reaction R02736 (T265_04324), as in step 1 of reaction sequence 3. Alternatively: Reaction R10907 (T265_04324), as in step 1 of reaction sequence 3.
Step 2: D-Glucono-1,5-lactone 6-phosphate => 6-Phospho-D-gluconate. Reaction R02035 (T265_12656), as in step 2 of reaction sequence 3.
Step 3: 6-Phospho-D-gluconate => D-Ribulose 5-phosphate. Reaction R01528 (T265_07435), as in step 3 of reaction sequence 3. Alternatively: Reaction R10221 (T265_07435), as in step 3 of reaction sequence 3.
Step 4: D-Ribulose 5-phosphate <=> D-Xylulose 5-phosphate. Reaction R01529.
Step 5: From the product of step 3: D-Ribulose 5-phosphate <=> D-Ribose 5-phosphate. D-Ribose 5-phosphate <=> D-Ribulose 5-phosphate (R01056, EC 5.3.1.6). Catalysed by ribose 5-phosphate isomerase A: T265_10690.
Step 6: D-Ribose 5-phosphate + D-Xylulose 5-phosphate <=> Sedoheptulose 7-phosphate + D-Glyceraldehyde 3-phosphate. Sedoheptulose 7-phosphate + D-Glyceraldehyde 3-phosphate <=> D-Ribose 5-phosphate + D-Xylulose 5-phosphate (R01641, EC 2.2.1.1). Catalysed by transketolase: T265_05363.
Step 7: Sedoheptulose 7-phosphate + D-Glyceraldehyde 3-phosphate <=> D-Erythrose 4-phosphate + D-Fructose 6-phosphate (R08575, EC 2.2.1.2). Catalysed by transaldolase: T265_11268.
Step 8: D-Erythrose 4-phosphate + D-Xylulose 5-phosphate <=> D-Fructose 6-phosphate + D-Glyceraldehyde 3-phosphate. D-Fructose 6-phosphate + D-Glyceraldehyde 3-phosphate <=> D-Erythrose 4-phosphate + D-Xylulose 5-phosphate (R01067, EC 2.2.1.1). Catalysed by transketolase: T265_05363.
Step 9: D-Fructose 6-phosphate <=> alpha-D-Glucose 6-phosphate. Reaction R13199 (T265_11949), as in step 2 of reaction sequence 1.
Step 10: alpha-D-Glucose 6-phosphate <=> beta-D-Glucose 6-phosphate (R02739, EC 5.3.1.9). Catalysed by glucose-6-phosphate isomerase: T265_11949.

[Reaction sequence 7 (genes listed for only part of it)]
Step 1: CO2 + D-Ribulose 1,5-bisphosphate => 3-Phospho-D-glycerate. Reaction R00024.
Step 2: 3-Phospho-D-glycerate <=> 3-Phospho-D-glyceroyl phosphate. Reaction R01512 (T265_00607), as in step 7 of reaction sequence 1.
Step 3: 3-Phospho-D-glyceroyl phosphate <=> D-Glyceraldehyde 3-phosphate. Reaction R01061 (T265_05806, T265_07589), as in step 6 of reaction sequence 1.
Step 4: D-Glyceraldehyde 3-phosphate <=> Glycerone phosphate. Reaction R01015 (T265_10014, T265_10015, T265_10017), as in step 5 of reaction sequence 1.
Step 5: D-Glyceraldehyde 3-phosphate + Glycerone phosphate <=> D-Fructose 1,6-bisphosphate. Reaction R01068 (T265_04184, T265_07976, T265_12938), as in step 4 of reaction sequence 1.
Step 6: D-Fructose 1,6-bisphosphate => D-Fructose 6-phosphate. D-Fructose 1,6-bisphosphate + H2O <=> D-Fructose 6-phosphate + Orthophosphate (R00762, EC 3.1.3.11). Catalysed by fructose-1,6-bisphosphatase I: T265_08761.
Step 7: D-Fructose 6-phosphate + D-Glyceraldehyde 3-phosphate <=> D-Erythrose 4-phosphate + D-Xylulose 5-phosphate. Reaction R01067 (T265_05363), as in step 8 of reaction sequence 6.
Step 8: D-Erythrose 4-phosphate + Glycerone phosphate => Sedoheptulose 1,7-bisphosphate. Sedoheptulose 1,7-bisphosphate <=> Glycerone phosphate + D-Erythrose 4-phosphate (R01829, EC 4.1.2.13). Catalysed by fructose-bisphosphate aldolase, class I: T265_04184, T265_07976, T265_12938.
Step 9: From the product of step 7: D-Erythrose 4-phosphate + D-Fructose 6-phosphate <=> Sedoheptulose 7-phosphate + D-Glyceraldehyde 3-phosphate. Reaction R08575 (T265_11268), as in step 7 of reaction sequence 6.
Step 10: From the product of step 8: Sedoheptulose 1,7-bisphosphate => Sedoheptulose 7-phosphate. Reaction R01845.
Step 11: Sedoheptulose 7-phosphate + D-Glyceraldehyde 3-phosphate <=> D-Ribose 5-phosphate + D-Xylulose 5-phosphate. Reaction R01641 (T265_05363), as in step 6 of reaction sequence 6.
Step 12: D-Ribose 5-phosphate <=> D-Ribulose 5-phosphate. Reaction R01056 (T265_10690), as in step 5 of reaction sequence 6.
Step 13: From the product of step 11: D-Xylulose 5-phosphate <=> D-Ribulose 5-phosphate. Reaction R01529.
Step 14: D-Ribulose 5-phosphate => D-Ribulose 1,5-bisphosphate. Reaction R01523.

[Reaction sequence 8 (genes listed for only part of it)]
Step 1: Propanoyl-CoA => Propenoyl-CoA. Propanoyl-CoA + Oxygen <=> Propenoyl-CoA + Hydrogen peroxide (R12356, EC 1.3.3.6). Catalysed by acyl-CoA oxidase: T265_03586.
Step 2: Propenoyl-CoA => 3-Hydroxypropionyl-CoA. 3-Hydroxypropionyl-CoA <=> Propenoyl-CoA + H2O (R03045, EC 4.2.1.17). Catalysed by enoyl-CoA hydratase: T265_07100.
Step 3: 3-Hydroxypropionyl-CoA => 3-Hydroxypropanoate. Reaction R03158.
Step 4: 3-Hydroxypropanoate => 3-Oxopropanoate. Reaction R01608.
Step 5: 3-Oxopropanoate => Acetyl-CoA. 3-Oxopropanoate + CoA + NAD+ <=> Acetyl-CoA + CO2 + NADH + H+ (R00705, EC 1.2.1.18, 1.2.1.27). Catalysed by malonate-semialdehyde dehydrogenase (acetylating) / methylmalonate-semialdehyde dehydrogenase: T265_05499. Alternatively: 3-Oxopropanoate + CoA + NADP+ <=> Acetyl-CoA + CO2 + NADPH + H+ (R00706, EC 1.2.1.18). Catalysed by malonate-semialdehyde dehydrogenase (acetylating) / methylmalonate-semialdehyde dehydrogenase: T265_05499.

[Reaction sequence 9 (genes listed for only part of it)]
Step 1: 3-Phospho-D-glycerate => 3-Phosphonooxypyruvate. 3-Phospho-D-glycerate + NAD+ <=> 3-Phosphonooxypyruvate + NADH + H+ (R01513, EC 1.1.1.95). Catalysed by D-3-phosphoglycerate dehydrogenase / 2-oxoglutarate reductase: T265_04913.
Step 2: 3-Phosphonooxypyruvate => O-Phospho-L-serine. O-Phospho-L-serine + 2-Oxoglutarate <=> 3-Phosphonooxypyruvate + L-Glutamate (R04173, EC 2.6.1.52). Catalysed by phosphoserine aminotransferase: T265_13616.
Step 3: O-Phospho-L-serine => L-Serine. Reaction R00582.

[Further reactions]
Crotonoyl-CoA <=> (S)-3-Hydroxybutanoyl-CoA. (S)-3-Hydroxybutanoyl-CoA <=> Crotonoyl-CoA + H2O (R03026, EC 4.2.1.17). Catalysed by enoyl-CoA hydratase: T265_07100.
Acetoacetyl-CoA <=> Acetyl-CoA. 2 Acetyl-CoA <=> CoA + Acetoacetyl-CoA (R00238, EC 2.3.1.9). Catalysed by acetyl-CoA C-acetyltransferase: T265_09778, T265_14884.
(2S)-Ethylmalonyl-CoA <=> (2R)-Ethylmalonyl-CoA (R09979, EC 5.1.99.1). Catalysed by methylmalonyl-CoA/ethylmalonyl-CoA epimerase: T265_11842.
Pyruvate => Oxaloacetate. ATP + Pyruvate + HCO3- <=> ADP + Orthophosphate + Oxaloacetate (R00344, EC 6.4.1.1). Catalysed by pyruvate carboxylase: T265_03273, T265_03274.
2-Phosphoglycolate => Glycolate. 2-Phosphoglycolate + H2O <=> Glycolate + Orthophosphate (R01334, EC 3.1.3.18). Catalysed by phosphoglycolate phosphatase: T265_07156.
Glycine => L-Serine. 5,10-Methylenetetrahydrofolate + Glycine + H2O <=> Tetrahydrofolate + L-Serine (R00945, EC 2.1.2.1). Catalysed by glycine hydroxymethyltransferase: T265_13383, T265_13385, T265_13768.
D-Glycerate => 2-Phospho-D-glycerate. D-Glycerate + ATP <=> 2-Phospho-D-glycerate + ADP (R08572, EC 2.7.1.165). Catalysed by glycerate 2-kinase: T265_07855.
Oxaloacetate <=> L-Aspartate. L-Aspartate + 2-Oxoglutarate <=> Oxaloacetate + L-Glutamate (R00355, EC 2.6.1.1). Catalysed by aspartate aminotransferase, cytoplasmic: T265_01360.
Pyruvate <=> L-Alanine. L-Alanine + 2-Oxoglutarate <=> Pyruvate + L-Glutamate (R00258, EC 2.6.1.2). Catalysed by alanine transaminase: T265_00993, T265_10908.
Acetate => Acetyl-CoA. ATP + Acetate + CoA <=> AMP + Diphosphate + Acetyl-CoA (R00235, EC 6.2.1.1). Catalysed by acetyl-CoA synthetase: T265_00281.
(S)-Malate <=> Pyruvate + CO2. (S)-Malate + NADP+ <=> Pyruvate + CO2 + NADPH + H+ (R00216, EC 1.1.1.40). Catalysed by malate dehydrogenase (oxaloacetate-decarboxylating)(NADP+): T265_03119, T265_09613.
D-Ribose 5-phosphate <=> 5-Phospho-alpha-D-ribose 1-diphosphate. ATP + D-Ribose 5-phosphate <=> AMP + 5-Phospho-alpha-D-ribose 1-diphosphate (R01049, EC 2.7.6.1). Catalysed by ribose-phosphate pyrophosphokinase: T265_00315.
2-Oxoglutarate <=> L-Glutamate. L-Glutamate + NADP+ + H2O <=> 2-Oxoglutarate + Ammonia + NADPH + H+ (R00248, EC 1.4.1.3). Catalysed by glutamate dehydrogenase (NAD(P)+): T265_01567.
Pyruvate => Acetyl-CoA. Pyruvate + CoA + NAD+ <=> Acetyl-CoA + CO2 + NADH + H+ (R00209, EC 1.2.1.104). Catalysed by pyruvate dehydrogenase E1 component subunit alpha: T265_01591, T265_07717; pyruvate dehydrogenase E1 component subunit beta: T265_11829; dihydrolipoyl dehydrogenase: T265_09297; pyruvate dehydrogenase E2 component (dihydrolipoyllysine-residue acetyltransferase): T265_02080.
Butanoyl-CoA => Crotonoyl-CoA. Butanoyl-CoA + FAD <=> FADH2 + Crotonoyl-CoA (R01175, EC 1.3.3.6). Catalysed by acyl-CoA oxidase: T265_03586.
2-Oxoglutarate => Succinyl-CoA. 2-Oxoglutarate + CoA + NAD+ <=> Succinyl-CoA + CO2 + NADH + H+ (R08549, EC 1.2.1.105). Catalysed by 2-oxoglutarate dehydrogenase E1 component: T265_07551; dihydrolipoyl dehydrogenase: T265_09297; 2-oxoglutarate dehydrogenase E2 component (dihydrolipoamide succinyltransferase): T265_11785.
alpha-D-Glucose 6-phosphate <=> beta-D-Fructose 6-phosphate (R02740, EC 5.3.1.9). Catalysed by glucose-6-phosphate isomerase: T265_11949.
L-Serine => Ammonia + Pyruvate. L-Serine <=> Pyruvate + Ammonia (R00220, EC 4.3.1.17, 4.3.1.19). Catalysed by threonine dehydratase: T265_13535; L-serine/L-threonine ammonia-lyase: T265_06036.
D-Gluconic acid => 6-Phospho-D-gluconate. ATP + D-Gluconic acid <=> ADP + 6-Phospho-D-gluconate (R01737, EC 2.7.1.12). Catalysed by gluconokinase: T265_09766.
Formaldehyde => Formate. S-(Hydroxymethyl)glutathione + NAD+ <=> S-Formylglutathione + NADH + H+ (R06983, EC 1.1.1.284). Catalysed by S-(hydroxymethyl)glutathione dehydrogenase / alcohol dehydrogenase: T265_02455.

This pathway is Carbon metabolism - Opisthorchis viverrini (Southeast Asian liver fluke).
KEGG pathway ovi01200
Class: Pathway map

[Modules complete in this genome]
Citrate cycle, first carbon oxidation, oxaloacetate => 2-oxoglutarate (M00010)
Citrate cycle, second carbon oxidation, 2-oxoglutarate => oxaloacetate (M00011)
Glycolysis, core module involving three-carbon compounds (M00002)
PRPP biosynthesis, ribose-5P => PRPP (M00005)
Pentose phosphate pathway, oxidative phase, glucose-6P => ribulose-5P (M00006)
Glycolysis (Embden-Meyerhof pathway), glucose => pyruvate (M00001)
Citrate cycle (TCA cycle, Krebs cycle) (M00009)
Propanoyl-CoA metabolism, propanoyl-CoA => succinyl-CoA (M00741)
Glycine cleavage system (M00621)
Pyruvate oxidation, pyruvate => acetyl-CoA (M00307)
